One subsystem of AGORA2 Escherichia coli O104 H4 str 11 4632 C3, a genome-scale metabolic model of Escherichia coli O104 H4 str 11 4632 C3, version 2.01: 3 reactions and 2 genes.

reaction | equation | compartment | EC | gene rule | PMID
3-oxoadipyl-CoA thiolase | CoA + 3-Oxoadipyl-CoA -> Acetyl-CoA + Succinyl-CoA | cytosol | 2.3.1.174 | - | -
1,2-dihydrodihydroxybenzoate dehydrogenase | cis-1,2-dihydroxycyclohexa-3,5-diene-1-carboxylate + NAD+ -> Catechol + CO2 + H+ + NADH | cytosol | 1.3.1.25 | WP_000347664.1 | -
benzoylformate carboxy-lyase | Benzoylformate + H+ <-> Benzaldehyde + CO2 | cytosol | - | EUMG_RS23470 | -

Genes: WP_000347664.1, EUMG_RS23470

Subsystem: Benzoate degradation